Phenylalanine metabolism in Salmonella enterica subsp. enterica serovar Typhimurium str. LT2
Subsystem of Salmonella_typhimurium_LT2_SEED_model (yw595/SEED), a genome-scale metabolic model of Salmonella enterica subsp. enterica serovar Typhimurium str. LT2. It holds 3 reactions and 6 genes.
The model file names no subsystems; reactions are grouped by the subsystem or pathway that their identifiers have in BiGG, VMH, KEGG or MetaCyc, so a group may be only a fragment of its pathway.

- NAD + (3S)-3-Hydroxyadipyl-CoA <-> NADH + H+ + 3-Oxoadipyl-CoA in the cytosol. (S)-3-hydroxyacyl-CoA:NAD+ oxidoreductase (EC 1.1.1.35), encoded by (peg.2311) or (peg.3842).
- 2-Oxoglutarate + L-Phenylalanine <-> L-Glutamate + Phenylpyruvate in the cytosol. L-Phenylalanine:2-oxoglutarate aminotransferase (EC 2.6.1.1, 2.6.1.9), encoded by (peg.963) or (peg.4086) or (peg.1998).
- NAD + CoA + Acetaldehyde <-> NADH + Acetyl-CoA + H+ in the cytosol. acetaldehyde:NAD+ oxidoreductase (CoA-acetylating) (EC 1.2.1.10), encoded by peg.1693.